One subsystem of reconC (resendislab/Modeling_Heterogeneity_Cancer_Metabolism_MICOM), a genome-scale metabolic model of Homo sapiens: 5 reactions and 4 genes.

1. 6,7-dihydropteridine reductase, EC 1.6.99.7
   proton + NADH(2-) + 6,7-dihydrobiopterin → NAD(1-) + 5,6,7,8-tetrahydrobiopterin  (cytoplasm)
   Genes: QDPR [HGNC:9752]
   Evidence: PMID 10727395

2. L-Phenylalanine,tetrahydrobiopterin:oxygen oxidoreductase (4-hydroxylating) Phenylalanine, tyrosine and tryptophan biosynthesis EC:1.14.16.1
   dioxygen + 5,6,7,8-tetrahydrobiopterin + L-phenylalanine ⇌ water + 6,7-dihydrobiopterin + L-tyrosine  (cytoplasm)
   Genes: PAH [HGNC:8582]
   Evidence: PMID 3298976, 4074362

3. 6,7-dihydropteridine reduction
   5-methyltetrahydrofolate(2-) + 6,7-dihydrobiopterin → proton + 5,6,7,8-tetrahydrobiopterin + (6R)-5,10-methylenetetrahydrofolate(2-)  (cytoplasm)
   Evidence: PMID 3735413

4. L-Tryptophan,tetrahydrobiopterin:oxygen oxidoreductase (5-hydroxylating) Tryptophan metabolism EC:1.14.16.4
   dioxygen + 5,6,7,8-tetrahydrobiopterin + L-tryptophan ⇌ water + 5-hydroxy-L-tryptophan + 6,7-dihydrobiopterin  (cytoplasm)
   Genes: TPH1 [HGNC:12008] or TPH2 [HGNC:20692]

5. NADPH:6,7-dihydropteridine oxidoreductase Folate biosynthesis EC:1.5.1.34
   proton + NADPH(4-) + 6,7-dihydrobiopterin → NADP(3-) + 5,6,7,8-tetrahydrobiopterin  (cytoplasm)
   Genes: QDPR [HGNC:9752]
   Evidence: PMID 7317032

Subsystem: Tetrahydrobiopterin metabolism